43142 (SBRG/Pseudomonas_putida_GEMs): Glycine, serine and threonine metabolism
Organism: an organism or community that the file does not name
3 reactions and 2 genes.
The model file names no subsystems; reactions are grouped by the subsystem or pathway that their identifiers have in BiGG, VMH, KEGG or MetaCyc, so a group may be only a fragment of its pathway.

reaction | equation | compartment | EC | gene rule | PMID
Aminoacetaldehyde CO2 ligase spontaneous reaction | 2-Aminomalonate semialdehyde + H+ => Aminoacetaldehyde + CO2 | cytosol | - | PP_s0001 | -
betaine aldehyde dehydrogenase | Betaine aldehyde + H2O + NAD+ => Glycine betaine + 2 H+ + NADH | cytosol | 1.2.1.8 | PP_5063 | -
2 Oxobutanoate dehydrogenase cytosolic | 2-Oxobutanoate + CoA + NAD+ => CO2 + NADH + Propanoyl-CoA | cytosol | 1.2.7.2 | - | -